Model Exported from COBRA Toolbox (emilpaulitz/PCM): MetaCyc:L-phenylalanine degradation III
Organism: an organism or community that the file does not name
4 reactions and 2 genes.

1. L-Phenylalanine:2-oxoglutarate aminotransferase (R00694_EXP_1), EC 2.6.1.1, 2.6.1.9
   alpha-Ketoglutarate, 2-Oxoglutarate + Phenylalanine + 0.0205236 prot_G00494 -> Glutamate + Phenylpyruvate  (chloroplast)
   Genes: ATKyr_1_2G23420

2. L-Phenylalanine:2-oxoglutarate aminotransferase (reversible) (R00694_REV_EXP_1), EC 2.6.1.1, 2.6.1.9
   Glutamate + Phenylpyruvate + 0.0205236 prot_G00494 -> alpha-Ketoglutarate, 2-Oxoglutarate + Phenylalanine  (chloroplast)
   Genes: ATKyr_1_2G23420

3. L-Phenylalanine:2-oxoglutarate aminotransferase (R00694_EXP_2), EC 2.6.1.1, 2.6.1.9
   alpha-Ketoglutarate, 2-Oxoglutarate + Phenylalanine + 0.0206248 prot_G01127 -> Glutamate + Phenylpyruvate  (chloroplast)
   Genes: ATKyr_1_4G39250

4. L-Phenylalanine:2-oxoglutarate aminotransferase (reversible) (R00694_REV_EXP_2), EC 2.6.1.1, 2.6.1.9
   Glutamate + Phenylpyruvate + 0.0206248 prot_G01127 -> alpha-Ketoglutarate, 2-Oxoglutarate + Phenylalanine  (chloroplast)
   Genes: ATKyr_1_4G39250